AGORA2 Campylobacter coli 2685: Lipopolysaccharide biosynthesis
Organism: Campylobacter coli 2685
30 reactions and 20 genes.

1. 3-deoxy-D-manno-octulosonic-acid 8-phosphate synthease, reversible, EC 2.5.1.55
   D-Arabinose 5-phosphate + H2O + Phosphoenolpyruvate <=> 3-Deoxy-D-manno-octulosonate 8-phosphate + phosphate  (cytosol)
   Genes: CCO112_RS07535
   MetaNetX MNXR3176

2. 3-deoxy-manno-octulosonate-8-phosphatase, EC 3.1.3.45
   H2O + 3-Deoxy-D-manno-octulosonate 8-phosphate => 3-Deoxy-D-manno-2-octulosonate + phosphate  (cytosol)
   Genes: CCO112_RS08540 or FOC43_RS04305
   MetaNetX MNXR3175

3. 3-deoxy-manno-octulosonate cytidylyltransferase, EC 2.7.7.38
   CTP + 3-Deoxy-D-manno-2-octulosonate => CMP-3-deoxy-D-manno-octulosonate + Diphosphate  (cytosol)
   Genes: (CCO112_RS05235 or WP_002786549.1) or (CCO112_RS05590 or WP_002780542.1)
   MetaNetX MNXR69298

4. 3-deoxy-D-manno-octulosonic acid transferase, EC 2.4.99.13
   CMP-3-deoxy-D-manno-octulosonate + KDO-lipid IV(A) <=> CMP + H+ + KDO(2)-lipid IV(A)  (cytosol)
   MetaNetX MNXR3620

5. Endotoxin Synthesis (lauroyl transferase), EC 2.3.1.-
   Dodecanoyl-ACP (n-C12:0ACP) + KDO(2)-lipid IV(A) => acyl carrier protein + KDO(2)-lipid IV(A) with laurate  (cytosol)
   Genes: CCO112_RS05970
   MetaNetX MNXR37169

6. Endotoxin Synthesis (myristoyl transferase), EC 2.3.1.-
   KDO(2)-lipid IV(A) with laurate + Myristoyl-ACP (n-C14:0ACP) => acyl carrier protein + KDO(2)-lipid (A)  (cytosol)
   MetaNetX MNXR26675

7. heptosyltransferase I (LPS core synthesis), EC 2.4.1.-
   ADP-L-glycero-D-manno-heptose + KDO(2)-lipid (A) => ADP + H+ + heptosyl-kdo2-lipidA  (cytosol)
   Genes: CCO112_RS05975 or WP_002786299.1
   MetaNetX MNXR2941

8. heptosyltransferase II (LPS core synthesis), EC 2.4.1.-
   ADP-L-glycero-D-manno-heptose + heptosyl-kdo2-lipidA => ADP + H+ + heptosyl-heptosyl-kdo2-lipidA  (cytosol)
   Genes: CCO112_RS02345
   MetaNetX MNXR2942

9. LPS heptose kinase I (LPS core synthesis), EC 2.7.1.166
   ATP + heptosyl-heptosyl-kdo2-lipidA => ADP + H+ + phospho-heptosyl-heptosyl-kdo2-lipidA  (cytosol)
   MetaNetX MNXR69227

10. heptosyltransferase III (LPS core synthesis), EC 2.4.1.-
   ADP-L-glycero-D-manno-heptose + phospho-heptosyl-heptosyl-kdo2-lipidA => ADP + H+ + heptosyl-phospho-heptosyl-heptosyl-kdo2-lipidA  (cytosol)
   MetaNetX MNXR83108

11. LPS heptose kinase II (LPS core synthesis), EC 2.7.1.167
   ATP + heptosyl-phospho-heptosyl-heptosyl-kdo2-lipidA => ADP + H+ + phospho-heptosyl-phospho-heptosyl-heptosyl-kdo2-lipidA  (cytosol)
   MetaNetX MNXR69228

12. 3-deoxy-D-manno-octulosonic acid transferase III (LPS core biosynthesis), EC 2.4.99.12
   CMP-3-deoxy-D-manno-octulosonate + phospho-heptosyl-phospho-heptosyl-heptosyl-kdo2-lipidA => CMP + H+ + kdo-phospho-heptosyl-phospho-heptosyl-heptosyl-kdo2-lipidA  (cytosol)
   MetaNetX MNXR69478

13. rhamnosyltransferase I (LPS core biosynthesis), EC 2.4.1.-
   dTDP-L-rhamnose + kdo-phospho-heptosyl-phospho-heptosyl-heptosyl-kdo2-lipidA => dTDP + H+ + inner core oligosaccharide lipid A (E coli)  (cytosol)
   MetaNetX MNXR94267

14. glucosyltransferase I (LPS core synthesis), EC 2.4.1.-
   inner core oligosaccharide lipid A (E coli) + UDPglucose => glucosyl-inner core oligosaccharide lipid A + H+ + UDP  (cytosol)
   MetaNetX MNXR94192

15. galactosyltransferase I (LPS core synthesis), EC 2.4.1.-
   glucosyl-inner core oligosaccharide lipid A + UDPglucose => galactosyl-glucosyl-inner core oligosaccharide lipid A + H+ + UDP  (cytosol)
   MetaNetX MNXR69104

16. glucosyltransferase II (LPS core synthesis), EC 2.4.1.-
   galactosyl-glucosyl-inner core oligosaccharide lipid A + UDPglucose => glucosyl-galactosyl-glucosyl-inner core oligosaccharide lipid A + H+ + UDP  (cytosol)
   MetaNetX MNXR69158

17. glucosyltransferase III (LPS core synthesis), EC 2.4.1.-
   glucosyl-galactosyl-glucosyl-inner core oligosaccharide lipid A + UDPglucose => glucosyl-glucosyl-galactosyl-glucosyl-inner core oligosaccharide lipid A + H+ + UDP  (cytosol)
   MetaNetX MNXR69159

18. heptosyltransferase IV (LPS core synthesis), EC 2.4.1.56
   ADP-L-glycero-D-manno-heptose + glucosyl-glucosyl-galactosyl-glucosyl-inner core oligosaccharide lipid A => ADP + core oligosaccharide lipid A + H+  (cytosol)
   MetaNetX MNXR83109

19. 3-deoxy-D-manno-octulosonic acid transferase, EC 2.4.99.12
   CMP-3-deoxy-D-manno-octulosonate + 2,3,23-Tetrakis(beta-hydroxymyristoyl)-D-glucosaminyl-1,6-beta-D-glucosamine 1,4-bisphosphate => CMP + H+ + KDO-lipid IV(A)  (cytosol)
   MetaNetX MNXR3619

20. sedoheptulose 7-phosphate isomerase (reversible), EC 5.3.1.-
   Sedoheptulose 7-phosphate <=> D-Glycero-D-manno-heptose 7-phosphate  (cytosol)
   MetaNetX MNXR19002

21. D-glycero-D-manno-heptose 7-phosphate kinase, EC 2.7.1.167, 2.7.7.70
   ATP + D-Glycero-D-manno-heptose 7-phosphate => ADP + D-Glycero-D-manno-heptose 1,7-bisphosphate + H+  (cytosol)
   MetaNetX MNXR58824

22. D-glycero-D-manno-heptose 1,7-bisphosphate phosphatase, EC 3.1.3.82, 3.1.3.83
   D-Glycero-D-manno-heptose 1,7-bisphosphate + H2O => D-Glycero-D-manno-heptose 1-phosphate + phosphate  (cytosol)
   Genes: CCO112_RS02365
   MetaNetX MNXR2786

23. D-glycero-D-manno-hepose 1-phosphate adenyltransferase, EC 2.7.1.167, 2.7.7.70
   ATP + D-Glycero-D-manno-heptose 1-phosphate + H+ => ADP-D-glycero-D-manno-heptose + Diphosphate  (cytosol)
   MetaNetX MNXR74523

24. ADP-D-glycero-D-manno-heptose epimerase, EC 5.1.3.20
   ADP-D-glycero-D-manno-heptose => ADP-L-glycero-D-manno-heptose  (cytosol)
   Genes: CCO112_RS02360
   MetaNetX MNXR74422

25. dTDP-4-dehydrorhamnose reductase, reversible, EC 1.1.1.133
   dTDP-4-dehydro-6-deoxy-L-mannose(2-) + H+ + NADPH <=> dTDP-L-rhamnose + NADP+  (cytosol)
   MetaNetX MNXR69950

26. UDP-3-O-acetylglucosamine deacetylase, EC 3.5.1.108
   H2O + UDP-3-O-(3-hydroxytetradecanoyl)-N-acetylglucosamine => Acetate + UDP-3-O-(3-hydroxytetradecanoyl)-D-glucosamine  (cytosol)
   Genes: CCO112_RS02220 or lpxC
   MetaNetX MNXR56025

27. UDP-3-O-(3-hydroxymyristoyl)glucosamine acyltransferase, EC 2.3.1.191
   (R)-3-Hydroxytetradecanoyl-[acyl-carrier protein] + UDP-3-O-(3-hydroxytetradecanoyl)-D-glucosamine => acyl carrier protein + H+ + UDP-2,3-bis(3-hydroxytetradecanoyl)glucosamine  (cytosol)
   Genes: CCO112_RS04260
   MetaNetX MNXR38093

28. Lipid A disaccaride synthase, EC 2.4.1.182
   2,3-Bis(3-hydroxytetradecanoyl)-beta-D-glucosaminyl 1-phosphate + UDP-2,3-bis(3-hydroxytetradecanoyl)glucosamine => H+ + Lipid A Disaccharide + UDP  (cytosol)
   Genes: WP_002794079.1 or CCO112_RS03770
   MetaNetX MNXR55674

29. Tetraacyldisaccharide 4kinase, EC 2.7.1.130
   ATP + Lipid A Disaccharide => ADP + H+ + 2,3,23-Tetrakis(beta-hydroxymyristoyl)-D-glucosaminyl-1,6-beta-D-glucosamine 1,4-bisphosphate  (cytosol)
   Genes: WP_002793791.1 or CCO112_RS05245
   MetaNetX MNXR5010

30. UDP-sugar hydrolase, EC 3.6.1.45
   H2O + UDP-2,3-bis(3-hydroxytetradecanoyl)glucosamine => 2 H+ + 2,3-Bis(3-hydroxytetradecanoyl)-beta-D-glucosaminyl 1-phosphate + UMP  (cytosol)
   MetaNetX MNXR5314